Glyoxylate Metabolism in an organism or community that the file does not name
Subsystem of iECSE_1348 (pascalaldo/bigg_models_data), a genome-scale metabolic model of an organism or community that the file does not name. It holds 4 reactions and 4 genes.

- H+ + 2 Glyoxylate -> 2-Hydroxy-3-oxopropanoate + CO2 in the cytosol. glyoxalate carboligase (EC 4.1.1.47), encoded by ECSE_0533.
- ATP + (R)-Glycerate -> 3-Phospho-D-glycerate + H+ + ADP in the cytosol. glycerate kinase (EC 2.7.1.31), encoded by ECSE_0539.
- Glyoxylate + H+ + Nicotinamide adenine dinucleotide - reduced -> Nicotinamide adenine dinucleotide + Glycolate in the cytosol. Glycolate dehydrogenase (NAD) (EC 1.1.1.26, 1.1.1.29, 1.1.1.79), encoded by ECSE_3826 or ECSE_1095.
- H+ + Glyoxylate + Nicotinamide adenine dinucleotide phosphate - reduced -> Nicotinamide adenine dinucleotide phosphate + Glycolate in the cytosol. Glycolate dehydrogenase (NADP) (EC 1.1.1.79), encoded by ECSE_1095 or ECSE_3826.

Genes: ECSE_0533, ECSE_0539, ECSE_3826, ECSE_1095